One subsystem of RA7 (SystemsBioinformatics/pub-data), a genome-scale metabolic model of Pseudomonas putida KT2440: 5 reactions and 5 genes.

1. 1-deoxy-D-xylulose 5-phosphate synthase;1-deoxyxylulose-5-phosphate synthase;1-deoxy-D-xylulose-5-phosphate synthase, EC 2.2.1.7
   D-glyceraldehyde 3-phosphate + H+ + pyruvate → CO2 + 1-deoxy-D-xylulose 5-phosphate  (system)
   Genes: PP_0527

2. 1-deoxy-D-xylulose 5-phosphate:thiol sulfurtransferase;thiazole synthase, EC 2.8.1.10
   2-iminoacetate + 1-deoxy-D-xylulose 5-phosphate + C-terminal Gly-NH-CH(2)-C(O)SH residue → 2-[(2R,5Z)-2-carboxy-4-methylthiazol-5(2H)-ylidene]ethyl phosphate + C-terminal Gly-Gly residue + 2 H2O  (system)
   Genes: PP_5104
   Evidence: PMID 14567704

3. cysteine desulfurase;L-cysteine:[protein cysteine] sulfurtransferase, EC 2.8.1.7
   L-cysteine + -Cys- → L-alanine + C15812  (system)
   Genes: PP_0842 or PP_2435

4. cysteine :[Thil sulfur-protein cysteine] sulfurtransferase
   C15812 + Sulfur-Carrier-Proteins-ThiI → -Cys- + C15812  (system)
   Genes: PP_0842 or PP_2435
   Evidence: PMID 12714048

5. adenylate:persulfide transferase;carboxy-adenylated-[ThiS sulfur-carrier-protein] sulfurtransferase
   Adenylated-ThiS-Proteins + 2 Reduced-ferredoxins + C15812 → AMP + 2 Oxidized-ferredoxins + Sulfur-Carrier-Proteins-ThiI + C-terminal Gly-NH-CH(2)-C(O)SH residue  (system)
   Genes: PP_5045

Genes: PP_0527, PP_0842, PP_2435, PP_5045, PP_5104

Subsystem: thiazole biosynthesis I (facultative anaerobic bacteria)